One subsystem of Gut microbiome atlas model msp_1787, a genome-scale metabolic model of Prevotella salivae (metagenomic species pangenome msp_1787): 6 reactions.
The model file names no subsystems; reactions are grouped by the subsystem or pathway that their identifiers have in BiGG, VMH, KEGG or MetaCyc, so a group may be only a fragment of its pathway.

- ATP + Pyridoxal → ADP + Pyridoxal phosphate in the cytosol. ATP:pyridoxal 5'-phosphotransferase (EC 2.7.1.35), no gene assigned.
- ATP + Pyridoxol → ADP + Pyridoxine phosphate in the cytosol. ATP:pyridoxal 5'-phosphotransferase (EC 2.7.1.35), no gene assigned.
- ATP + PM → ADP + Pyridoxamine phosphate in the cytosol. ATP:pyridoxal 5'-phosphotransferase (EC 2.7.1.35), no gene assigned.
- 2-Oxoglutarate + 4-(Phosphonooxy)-threonine ⇌ L-Glutamate + 2-Oxo-3-hydroxy-4-phosphobutanoate in the cytosol. O-Phospho-4-hydroxy-L-threonine:2-oxoglutarate aminotransferase (EC 2.6.1.52), no gene assigned.
- NAD + 4-(Phosphonooxy)-threonine ⇌ NADH + H+ + 2-Amino-3-oxo-4-phosphonooxybutyrate in the cytosol. NAD-dependent threonine 4-phosphate dehydrogenase (EC 1.1.1.262), no gene assigned.
- H+ + 2-Amino-3-oxo-4-phosphonooxybutyrate → CO2 + 3-Amino-2-oxopropyl phosphate in the cytosol. rxn05116, no gene assigned.

Subsystem: Vitamin B6 metabolism